Cardiolipin Biosynthesis CL(a-15:0/a-17:0/23:0/23:0) (SMP0419294)

Organism: Mus musculus
Category: Metabolite Pathway / Metabolic

Summary
Cardiolipin (CL) is an important component of the inner mitochondrial membrane where it constitutes about 20% of the total lipid composition. It is essential for the optimal function of numerous enzymes that are involved in mitochondrial energy metabolism (Wikipedia). Cardiolipin biosynthesis occurs mainly in the mitochondria, but there also exists an alternative synthesis route for CDP-diacylglycerol that takes place in the endoplasmic reticulum. This second route may supplement this pathway. All membrane-localized enzymes are coloured dark green in the image. First, dihydroxyacetone phosphate (or glycerone phosphate) from glycolysis is used by the cytosolic enzyme glycerol-3-phosphate dehydrogenase [NAD(+)] to synthesize sn-glycerol 3-phosphate. Second, the mitochondrial outer membrane enzyme glycerol-3-phosphate acyltransferase esterifies an acyl-group to the sn-1 position of sn-glycerol 3-phosphate to form 1-acyl-sn-glycerol 3-phosphate (lysophosphatidic acid or LPA). Third, the enzyme 1-acyl-sn-glycerol-3-phosphate acyltransferase converts LPA into phosphatidic acid (PA or 1,2-diacyl-sn-glycerol 3-phosphate) by esterifying an acyl-group to the sn-2 position of the glycerol backbone. PA is then transferred to the inner mitochondrial membrane to continue cardiolipin synthesis. Fourth, magnesium-dependent phosphatidate cytidylyltransferase catalyzes the conversion of PA into CDP-diacylglycerol. Fifth, CDP-diacylglycerol--glycerol-3-phosphate 3-phosphatidyltransferase synthesizes phosphatidylglycerophosphate (PGP). Sixth, phosphatidylglycerophosphatase and protein-tyrosine phosphatase dephosphorylates PGP to form phosphatidylglycerol (PG). Last, cardiolipin synthase catalyzes the synthesis of cardiolipin by transferring a phosphatidyl group from a second CDP-diacylglycerol to PG. It requires a divalent metal cation cofactor.

References
PMID 3027100, PMID 3755721, PMID 3015943, PMID 1721057, PMID 16682971, PMID 16141072